Pathway: Peptidoglycan biosynthesis - Microbacterium sp. RG1
KEGG pathway mice00550
Organism: Microbacterium sp. RG1 (Prokaryotes > Bacteria > Actinomycetota > Microbacterium)
Derived from the reference map by orthology, which does not show that the pathway is active here.
Only part of this genome's gene assignments is listed here.
Class: Metabolism > Glycan biosynthesis and metabolism

Peptidoglycan is a macromolecule made of long aminosugar strands cross-linked by short peptides. It forms the cell wall in bacteria surrounding the cytoplasmic membrane. The glycan strands are typically comprised of repeating N-acetylglucosamine (GlcNAc) and N-acetylmuramic acid (MurNAc) disaccharides. Each MurNAc is linked to a peptide of three to five amino acid residues. Disaccharide subunits are first assembled on the cytoplasmic side of the bacterial membrane on a polyisoprenoid anchor (lipid I and II). Polymerization of disaccharide subunits by transglycosylases and cross-linking of glycan strands by transpeptidases occur on the other side of the membrane. Bacterial cell wall biosynthesis inhibitors form a major class of antibiotics.

## Reactions
UDP-N-acetylmuramate => UDP-N-acetylmuramoyl-L-alanine. ATP + UDP-N-acetylmuramate + L-Alanine <=> ADP + Orthophosphate + UDP-N-acetylmuramoyl-L-alanine (R03193, EC 6.3.2.8). Catalysed by UDP-N-acetylmuramate--alanine ligase: murC (EHF32_02915).
UDP-N-acetylmuramoyl-L-alanine => UDP-N-acetylmuramoyl-L-alanyl-D-glutamate. ATP + UDP-N-acetylmuramoyl-L-alanine + D-Glutamate <=> ADP + Orthophosphate + UDP-N-acetylmuramoyl-L-alanyl-D-glutamate (R02783, EC 6.3.2.9). Catalysed by UDP-N-acetylmuramoylalanine--D-glutamate ligase: EHF32_02895.

## Other genes on the map
EHF32_02880: penicillin-binding protein 2 [K03587; EC 3.4.16.4]
ftsW (EHF32_02900): (GenBank) putative lipid II flippase FtsW [K03588; EC 2.4.99.28]
EHF32_12455: FtsW/RodA/SpoVE family cell cycle protein [K03588; EC 2.4.99.28]
EHF32_11515: D-alanyl-D-alanine carboxypeptidase family protein [K07260; EC 3.4.17.14]
